KBase model GCF_001042405.1: Alanine, aspartate and glutamate metabolism
Organism: Lactobacillus acetotolerans
10 reactions and 6 genes.
The model file names no subsystems; reactions are grouped by the subsystem or pathway that their identifiers have in BiGG, VMH, KEGG or MetaCyc, so a group may be only a fragment of its pathway.

1. Succinate-semialdehyde:NAD+ oxidoreductase (rxn00508_c0), EC 1.2.1.16, 1.2.1.24
   H2O + NAD + 4-Oxobutanoate <-> NADH + Succinate + 2 H+  (cytosol)
   Genes: LBAT_RS06925
   KEGG R00713

2. L-Aspartate ammonia-lyase (rxn00347_c0), EC 3.5.1.38, 4.3.1.1
   NH3 + Fumarate -> L-Aspartate  (cytosol)
   KEGG R00490

3. L-aspartate:L-glutamine amido-ligase (AMP-forming) (rxn00416_c0), EC 6.3.5.4
   H2O + ATP + L-Aspartate + L-Glutamine -> PPi + AMP + L-Glutamate + 2 H+ + L-Asparagine  (cytosol)
   Genes: LBAT_RS00900
   KEGG R00578

4. L-glutamine:D-fructose-6-phosphate isomerase (deaminating) (rxn00555_c0), EC 2.6.1.16
   L-Glutamine + D-fructose-6-phosphate <-> L-Glutamate + D-Glucosamine phosphate  (cytosol)
   Genes: LBAT_RS05715
   KEGG R00768

5. L-Glutamate:ammonia ligase (ADP-forming) (rxn00187_c0), EC 6.3.1.2
   ATP + NH3 + L-Glutamate -> ADP + Phosphate + L-Glutamine + H+  (cytosol)
   Genes: LBAT_RS03070
   KEGG R00253

6. L-Aspartate:2-oxoglutarate aminotransferase (rxn00260_c0), EC 2.6.1.1
   2-Oxoglutarate + L-Aspartate <-> L-Glutamate + Oxaloacetate  (cytosol)
   Genes: LBAT_RS05505
   KEGG R00355

7. (S)-1-pyrroline-5-carboxylate:NAD+ oxidoreductase (rxn00503_c0), EC 1.5.1.12
   NADH + L-Glutamate + H+ -> 2 H2O + NAD + 1-Pyrroline-5-carboxylate  (cytosol)
   KEGG R00707

8. 4-Aminobutanoate:2-oxoglutarate aminotransferase (rxn01204_c0), EC 2.6.1.19
   L-Glutamate + 4-Oxobutanoate -> 2-Oxoglutarate + GABA  (cytosol)
   KEGG R01648

9. L-Aspartate:ammonia ligase (AMP-forming) (rxn00340_c0), EC 6.3.1.1, 6.3.5.4
   ATP + NH3 + L-Aspartate -> PPi + AMP + 2 H+ + L-Asparagine  (cytosol)
   Genes: LBAT_RS07790
   KEGG R00483

10. L-Alanine:NAD+ oxidoreductase (deaminating) (rxn00278_c0), EC 1.4.1.1
   NADH + NH3 + Pyruvate + H+ -> H2O + NAD + L-Alanine  (cytosol)
   KEGG R00396

Genes: LBAT_RS00900, LBAT_RS07790, LBAT_RS05715, LBAT_RS06925, LBAT_RS03070, LBAT_RS05505